One subsystem of Path2Models BMID000000141611, a genome-scale metabolic model of Xanthomonas oryzae pv. oryzae (strain KACC10331 / KXO85): 1 reaction and 1 gene.
The model assigns no subsystems; reactions are grouped by the KEGG pathway of their KEGG reaction, so a group may be only a fragment of its pathway. Arrows are two-way because the pipeline did not curate directions.

reaction | equation | compartment | EC | gene rule | PMID
GDPmannose:dolichyl-phosphate O-beta-D-mannosyltransferase | H(+) + GDP-alpha-D-mannose + Dolichyl phosphate ⇌ Dolichyl phosphate D-mannose + GDP(2-) | intracellular | 2.4.1.83 | XOO0501 | -

Subsystem: N-Glycan biosynthesis